One subsystem of AGORA2 Pseudomonas fluorescens WH6, a genome-scale metabolic model of Pseudomonas fluorescens WH6, version 2.01: 7 reactions and 7 genes.
Reactions are grouped by the subsystem they have in other AGORA2 strains.

reaction | equation | compartment | EC | gene rule | PMID
galactonate dehydratase | D-Galactonate => 2-Dehydro-3-deoxy-D-galactonate + H2O | cytoplasm | 4.2.1.6 | PFWH6_RS00155 | -
2-dehydro-3-deoxygalactonokinase | 2-Dehydro-3-deoxy-D-galactonate + ATP => 2-Dehydro-3-deoxy-D-galactonate 6-phosphate + ADP + H+ | cytoplasm | 2.7.1.58 | PFWH6_RS00145 | -
2-dehydro-3-deoxy-6-phosphogalactonate aldolase | 2-Dehydro-3-deoxy-D-galactonate 6-phosphate <=> Glyceraldehyde 3-phosphate + Pyruvate | cytoplasm | 4.1.2.21 | PFWH6_RS00150 | -
Galactokinase | ATP + D-Galactose => ADP + D-galactopyranose 1-phosphate + H+ | cytoplasm | 2.7.1.6 | - | -
UDPglucose-Hexose-1-Phosphate Uridylyltransferase | D-galactopyranose 1-phosphate + UDPglucose <=> D-Glucose 1-phosphate + UDP-D-galactose(2-) | cytoplasm | 2.7.7.12 | - | -
UTP-Glucose-1-Phosphate Uridylyltransferase | D-Glucose 1-phosphate + H+ + UTP <=> Diphosphate + UDPglucose | cytoplasm | 2.7.7.9 | PFWH6_RS13050 | -
UDPglucose 4-Epimerase | UDPglucose <=> UDP-D-galactose(2-) | cytoplasm | 5.1.3.2 | PFWH6_RS02450 or PFWH6_RS07810 or PFWH6_RS16015 | -

Genes: PFWH6_RS00145, PFWH6_RS00150, PFWH6_RS00155, PFWH6_RS13050, PFWH6_RS02450, PFWH6_RS07810, PFWH6_RS16015

Subsystem: Galactose metabolism